A KEGG organism pathway
Organism: Brucella suis bv. 1 (Prokaryotes > Bacteria > Alphaproteobacteria > Brucella)
Genes are placed on KEGG's reference pathway by orthology. The organism may not use every step.

Reactions
* L-Tyrosine <=> 3-(4-Hydroxyphenyl)pyruvate. L-Tyrosine + 2-Oxoglutarate <=> 3-(4-Hydroxyphenyl)pyruvate + L-Glutamate (R00734, EC 2.6.1.1, 2.6.1.9). Catalysed by aspartate aminotransferase: aspC (BSS2_I1452); histidinol-phosphate aminotransferase: BSS2_I0617, hisC (BSS2_I1921).
* 2-Hydroxy-5-carboxymethylmuconate semialdehyde <=> 5-Carboxymethyl-2-hydroxymuconate. 2-Hydroxy-5-carboxymethylmuconate semialdehyde + NAD+ + H2O <=> 5-Carboxymethyl-2-hydroxymuconate + NADH + H+ (R04418, EC 1.2.1.60). Catalysed by 5-carboxymethyl-2-hydroxymuconic-semialdehyde dehydrogenase: BSS2_II1098.
* 5-Carboxymethyl-2-hydroxymuconate <=> 5-Carboxy-2-oxohept-3-enedioate (R04379, EC 5.3.3.10). Catalysed by 5-carboxymethyl-2-hydroxymuconate isomerase: hpcD (BSS2_II1099).
* 3-Fumarylpyruvate => Pyruvate + Fumarate. 3-Fumarylpyruvate + H2O <=> Fumarate + Pyruvate (R01085, EC 3.7.1.20). Catalysed by fumarylpyruvate hydrolase: BSS2_I0062.
* 2-Hydroxyhepta-2,4-dienedioate => 2,4-Dihydroxyhept-2-enedioate. 2-Hydroxyhepta-2,4-dienedioate + H2O <=> 2,4-Dihydroxyhept-2-enedioate (R06897, EC 4.2.1.-). Catalysed by 2-oxo-hept-3-ene-1,7-dioate hydratase: hpaH (BSS2_II1096).
* 2,4-Dihydroxyhept-2-enedioate => Succinate semialdehyde. Succinate semialdehyde + Pyruvate <=> 2,4-Dihydroxyhept-2-enedioate (R01647, EC 4.1.2.52). Catalysed by 4-hydroxy-2-oxoheptanedioate aldolase: BSS2_I0826, BSS2_II1094.
* Succinate semialdehyde => Succinate. Succinate semialdehyde + NAD+ + H2O <=> Succinate + NADH + H+ (R00713, EC 1.2.1.16). Catalysed by succinate-semialdehyde dehydrogenase / glutarate-semialdehyde dehydrogenase: gabD (BSS2_I1590), BSS2_II0381, BSS2_II1026.
* Succinate semialdehyde => Succinate. Succinate semialdehyde + NADP+ + H2O <=> Succinate + NADPH + H+ (R00714, EC 1.2.1.16, 1.2.1.79). Catalysed by succinate-semialdehyde dehydrogenase / glutarate-semialdehyde dehydrogenase: gabD, BSS2_II0381, BSS2_II1026.
* 2-Oxohept-3-enedioate => 2,4-Dihydroxyhept-2-enedioate. 2-Oxohept-3-enedioate + H2O <=> 2,4-Dihydroxyhept-2-enedioate (R04132, EC 4.2.1.-). Catalysed by 2-oxo-hept-3-ene-1,7-dioate hydratase: hpaH.
* 3,4-Dihydroxyphenylethyleneglycol <=> 3,4-Dihydroxymandelaldehyde. 3,4-Dihydroxyphenylethyleneglycol + NAD+ <=> 3,4-Dihydroxymandelaldehyde + NADH + H+ (R04880, EC 1.1.1.1). Catalysed by alcohol dehydrogenase, propanol-preferring: BSS2_I0198, BSS2_I1033.

The pathway described above: Tyrosine metabolism - Brucella suis bv. 1
KEGG pathway bsf00350
Class: Metabolism > Amino acid metabolism
